A KEGG organism pathway
Organism: Campylobacter lari RM16701 (Prokaryotes > Bacteria > Campylobacterota > Campylobacter)
Derived from the reference map by orthology, which does not show that the pathway is active here.

## Reaction sequence 1 (genes listed for only part of it)
(1) UDP-N-acetyl-alpha-D-glucosamine => UDP-3-O-(3-hydroxytetradecanoyl)-N-acetylglucosamine. (3R)-3-Hydroxytetradecanoyl-[acyl-carrier protein] + UDP-N-acetyl-alpha-D-glucosamine <=> Acyl-carrier protein + UDP-3-O-(3-hydroxytetradecanoyl)-N-acetylglucosamine (R04567, EC 2.3.1.129). Catalysed by UDP-N-acetylglucosamine acyltransferase: lpxA (UPTC16701_1370).
(2) UDP-3-O-(3-hydroxytetradecanoyl)-N-acetylglucosamine => UDP-3-O-(3-hydroxytetradecanoyl)-D-glucosamine. UDP-3-O-(3-hydroxytetradecanoyl)-N-acetylglucosamine + H2O <=> UDP-3-O-(3-hydroxytetradecanoyl)-D-glucosamine + Acetate (R04587, EC 3.5.1.108). Catalysed by UDP-3-O-[3-hydroxymyristoyl] N-acetylglucosamine deacetylase: lpxC (UPTC16701_0224).
(3) UDP-3-O-(3-hydroxytetradecanoyl)-D-glucosamine => UDP-2,3-bis(3-hydroxytetradecanoyl)glucosamine. UDP-3-O-(3-hydroxytetradecanoyl)-D-glucosamine + (3R)-3-Hydroxytetradecanoyl-[acyl-carrier protein] <=> UDP-2,3-bis(3-hydroxytetradecanoyl)glucosamine + Acyl-carrier protein (R04550, EC 2.3.1.191). Catalysed by UDP-3-O-[3-hydroxymyristoyl] glucosamine N-acyltransferase: lpxD (UPTC16701_0819).
(4) UDP-2,3-bis(3-hydroxytetradecanoyl)glucosamine => Lipid X. UDP-2,3-bis(3-hydroxytetradecanoyl)glucosamine + H2O <=> UMP + Lipid X (R04549, EC 3.6.1.54). Catalysed by UDP-2,3-diacylglucosamine hydrolase: lpxH (UPTC16701_1338).
(5) UDP-2,3-bis(3-hydroxytetradecanoyl)glucosamine + Lipid X => Lipid A disaccharide. UDP-2,3-bis(3-hydroxytetradecanoyl)glucosamine + Lipid X <=> UDP + Lipid A disaccharide (R04606, EC 2.4.1.182). Catalysed by lipid-A-disaccharide synthase: lpxB (UPTC16701_1340).
(6) Lipid A disaccharide => 2,3,2'3'-Tetrakis(3-hydroxytetradecanoyl)-D-glucosaminyl-1,6-beta-D-glucosamine 1,4'-bisphosphate. ATP + Lipid A disaccharide <=> ADP + 2,3,2'3'-Tetrakis(3-hydroxytetradecanoyl)-D-glucosaminyl-1,6-beta-D-glucosamine 1,4'-bisphosphate (R04657, EC 2.7.1.130). Catalysed by tetraacyldisaccharide 4'-kinase: lpxK (UPTC16701_0866).
(7) 2,3,2'3'-Tetrakis(3-hydroxytetradecanoyl)-D-glucosaminyl-1,6-beta-D-glucosamine 1,4'-bisphosphate => 3-Deoxy-D-manno-octulosonyl-lipid IV(A). 2,3,2'3'-Tetrakis(3-hydroxytetradecanoyl)-D-glucosaminyl-1,6-beta-D-glucosamine 1,4'-bisphosphate + CMP-3-deoxy-D-manno-octulosonate <=> 3-Deoxy-D-manno-octulosonyl-lipid IV(A) + CMP (R04658, EC 2.4.99.12). Catalysed by 3-deoxy-D-manno-octulosonic-acid transferase: kdtA (UPTC16701_0967).
(8) 3-Deoxy-D-manno-octulosonyl-lipid IV(A) => KDO2-lipid IVA. 3-Deoxy-D-manno-octulosonyl-lipid IV(A) + CMP-3-deoxy-D-manno-octulosonate <=> KDO2-lipid IVA + CMP (R05074, EC 2.4.99.13). Catalysed by 3-deoxy-D-manno-octulosonic-acid transferase: kdtA.
(9) KDO2-lipid IVA => Lauroyl-KDO2-lipid IV(A). Dodecanoyl-[acyl-carrier protein] + KDO2-lipid IVA <=> Lauroyl-KDO2-lipid IV(A) + Acyl-carrier protein (R05146, EC 2.3.1.241). Catalysed by Kdo2-lipid IVA lauroyltransferase/acyltransferase: waaM (UPTC16701_1229).
(10) Lauroyl-KDO2-lipid IV(A) => KDO2-lipid A. Reaction R05075. No gene is listed for this step.

## Further reactions
1-Dephospho-KDO2-lipid A => 1-PEtN-KDO2-lipid A. Phosphatidylethanolamine + 1-Dephospho-KDO2-lipid A <=> Diacylglycerol + 1-PEtN-KDO2-lipid A (R12202, EC 2.7.8.43). Catalysed by lipid A ethanolaminephosphotransferase: eptC (UPTC16701_0053).
KDO2-lipid A => KDO2-lipid A 1-(2-aminoethyl diphosphate). Phosphatidylethanolamine + KDO2-lipid A <=> Diacylglycerol + KDO2-lipid A 1-(2-aminoethyl diphosphate) (R11555, EC 2.7.8.43). Catalysed by lipid A ethanolaminephosphotransferase: eptC.
KDO2-lipid A 1-(2-aminoethyl diphosphate) => KDO2-lipid A 1,4'-bis(2-aminoethyl diphosphate). Phosphatidylethanolamine + KDO2-lipid A 1-(2-aminoethyl diphosphate) <=> Diacylglycerol + KDO2-lipid A 1,4'-bis(2-aminoethyl diphosphate) (R11557, EC 2.7.8.43). Catalysed by lipid A ethanolaminephosphotransferase: eptC.
Octadecanoyl-[acyl-carrier protein] + H. pylori KDO2-lipid IVA <=> Stearoyl-KDO2-lipid IVA + Acyl-carrier protein (R12193, EC 2.3.1.-). Catalysed by Kdo2-lipid IVA lauroyltransferase/acyltransferase: waaM.
3-Deoxy-D-manno-octulosonyl-lipid IV(A) + CMP-3-deoxy-D-manno-octulosonate <=> Di[3-deoxy-D-manno-octulosonyl]-lipid IV(A) + CMP (R06285, EC 2.4.99.13). Catalysed by 3-deoxy-D-manno-octulosonic-acid transferase: kdtA.

## Other genes on the map
waaC (UPTC16701_1230): heptosyltransferase I [K02841; EC 2.4.99.23]
waaF (UPTC16701_1205): heptosyltransferase II [K02843; EC 2.4.99.24]

Name of this pathway: Lipopolysaccharide biosynthesis - Campylobacter lari RM16701
KEGG pathway clr00540
Class: Metabolism > Glycan biosynthesis and metabolism

Lipopolysaccharide (LPS) is the major component of the outer membrane of Gram-negative bacteria consisting of three domains: a hydrophobic anchor called lipid A, a non-repeating core oligosaccharide (OS) and a repetitive glycan polymer called O-antigen or O-polysaccharide (O-PS). The enzymes for the biosynthesis of lipid A are well conserved among Gram-negative bacterial species. The core OS connecting lipid A with O-antigen is divided into inner and outer parts. Five core types, K-12 and R1-R4, are identified in Escherichia coli, with the common inner part composed of Kdo (ketodeoxyoctulosonic acid) and Hep (heptose) residues and the outer part made of various sugar residues. O-antigen is the most variable part used for serotyping of pathogenic Escherichia coli, where about 170 types are known. All three domains are involved in toxicity, pathogenicity, antimicrobial resistance and other activities.
